286636.3 (emmamglass/PATHGENN): Fructose and mannose metabolism
Organism: Streptococcus pyogenes MGAS10394
10 reactions and 19 genes.
The model file names no subsystems; reactions are grouped by the subsystem or pathway that their identifiers have in BiGG, VMH, KEGG or MetaCyc, so a group may be only a fragment of its pathway.
Gene identifiers with a prefix, such as paet:NCTC13378_01994, appear to be sequence matches in KEGG and can belong to other species.

1. Protein-N(pai)-phosphohistidine:sugar N(pai)-phosphotransferase, EC 2.7.1.69
   D-Fructose + Protein N-pros-phosphohistidine ⇌ D-fructose-1-phosphate + Protein histidine  (cytosol)
   Genes: paet:NCTC13378_01994 or spa:M6_Spy0681

2. Fructose-1-Phosphate Kinase, EC 2.7.1.56
   ATP + D-fructose-1-phosphate ⇌ ADP + H+ + D-fructose-1,6-bisphosphate  (cytosol)
   Genes: spm:spyM18_0913

3. D-Fructose 1-phosphate D-glyceraldehyde-3-phosphate-lyase, EC 4.1.2.13
   D-fructose-1-phosphate ⇌ Glycerone-phosphate + D-Glyceraldehyde  (cytosol)
   Genes: spa:M6_Spy1616

4. ATP:D-glyceraldehyde 3-phosphotransferase, EC 2.7.1.28
   D-Glyceraldehyde + ATP ⇌ ADP + H+ + Glyceraldehyde3-phosphate  (cytosol)
   Genes: llc:LACR_0250

5. Protein-N(pai)-phosphohistidine:sugar N(pai)-phosphotransferase, EC 2.7.1.69
   beta-D-Mannose + Protein N-pros-phosphohistidine ⇌ D-mannose-6-phosphate + Protein histidine  (cytosol)
   Genes: spa:M6_Spy1473 or lzh:D1B17_12095 or ctyk:CTK_C03120 or spy:SPy_1057 or spy:SPy_1060 or spz:M5005_Spy0782 or spy:SPy_1739 or spa:M6_Spy1475

6. D-Mannose 6-phosphate 1,6-phosphomutase, EC 5.4.2.8
   D-Mannose1-phosphate ⇌ D-mannose-6-phosphate  (cytosol)
   Genes: spy:SPy_1503

7. D-mannose-6-phosphate aldose-ketose-isomerase, EC 5.3.1.8
   D-mannose-6-phosphate ⇌ 6-O-phosphonato-beta-D-fructofuranose  (cytosol)
   Genes: spa:M6_Spy1528

8. ATP:D-fructose 6-phosphotransferase, EC 2.7.1.1, 2.7.1.4
   ATP + D-Fructose ⇌ ADP + H+ + 6-O-phosphonato-beta-D-fructofuranose  (cytosol)
   Genes: spa:M6_Spy1529

9. Protein-N(pai)-phosphohistidine:sugar N(pai)-phosphotransferase, EC 2.7.1.69
   D-Mannitol + Protein N-pros-phosphohistidine ⇌ 1-O-phosphonato-D-mannitol + Protein histidine  (cytosol)
   Genes: dat:HRM2_08670 or spa:M6_Spy0971

10. D-Allose-6-Phosphate Aldose-Ketose-Isomerase, EC 5.3.1.-
   D-Allose 6-phosphate ⇌ Allulose 6-phosphate  (cytosol)
   Genes: sacz:AOT14_00350

Genes: paet:NCTC13378_01994, spa:M6_Spy0681, spa:M6_Spy1473, lzh:D1B17_12095, ctyk:CTK_C03120, spy:SPy_1057, spy:SPy_1060, spz:M5005_Spy0782, spy:SPy_1739, spa:M6_Spy1475, llc:LACR_0250, dat:HRM2_08670, spa:M6_Spy0971, sacz:AOT14_00350, spy:SPy_1503, spm:spyM18_0913, spa:M6_Spy1616, spa:M6_Spy1529, spa:M6_Spy1528